One subsystem of EMBL GEMs Bacillus timonensis MM10403188, a genome-scale metabolic model of Bacillus timonensis MM10403188: 3 reactions and 7 genes.
The model file names no subsystems; reactions are grouped by the subsystem or pathway that their identifiers have in BiGG, VMH, KEGG or MetaCyc, so a group may be only a fragment of its pathway.

- 2-Oxoglutarate + CoA + H+ + Oxidized ferredoxin -> CO2 + Succinyl-CoA + Reduced ferredoxin in the cytosol. 2-oxoglutarate synthase (rev) (EC 1.2.7.3), encoded by WP_010282257.1 and WP_010282258.1.
- ATP + Bicarbonate + Pyruvate -> ADP + H+ + Oxaloacetate + Phosphate in the cytosol. Pyruvate carboxylase (EC 6.4.1.1), encoded by WP_010282692.1 or WP_010282695.1 or WP_010282779.1.
- NAD+ + Dihydrolipoamide -> H+ + NADH + Lipoamide in the cytosol. Pyruvate dehydrogenase (dihydrolipoamide dehydrogenase) reversible (EC 1.8.1.4), encoded by WP_010282826.1 or WP_010678481.1.

Subsystem: TCA cycle